Mada106 (Talon-Jost/SynCom): TCA cycle V (2-oxoglutarate synthase)
Organism: an organism or community that the file does not name
26 reactions and 11 genes.

1. (S)-malate:NAD+ oxidoreductase, EC 1.1.1.37
   NAD + L-Malate ⇌ H+ + NADH + Oxaloacetate  (cytosol)
   Genes: gnl_DSMZ_unitig_0_quiver_consensus_2414239_2415225

2. acetyl-CoA:oxaloacetate C-acetyltransferase (thioester-hydrolysing), EC 2.3.3.3, 2.3.3.16, 2.3.3.1, 4.1.3.7
   H2O + Acetyl-CoA + Oxaloacetate → H+ + CoA + Citrate  (cytosol)
   Genes: gnl_DSMZ_unitig_0_quiver_consensus_672542_673810

3. citrate hydroxymutase, EC 4.2.1.3, 4.2.1.4
   Citrate ⇌ Isocitrate  (cytosol)
   Genes: gnl_DSMZ_unitig_0_quiver_consensus_1393184_1395997

4. Isocitrate:NADP+ oxidoreductase (decarboxylating), EC 1.1.1.42
   NADP + Isocitrate → CO2 + 2-Oxoglutarate + NADPH  (cytosol)
   Genes: gnl_DSMZ_unitig_0_quiver_consensus_2386316_2388526

5. 2-oxoglutarate synthase, EC 1.2.7.3, 1.2.7.9
   H+ + CO2 + Succinyl-CoA + 2 Reducedferredoxin ⇌ 2-Oxoglutarate + CoA + 2 Oxidizedferredoxin  (cytosol)
   Genes: gnl_DSMZ_unitig_0_quiver_consensus_468288_466462

6. Isocitrate:NADP+ oxidoreductase (decarboxylating), EC 1.1.1.42
   NADP + Isocitrate ⇌ H+ + NADPH + Oxalosuccinate  (cytosol)
   Genes: gnl_DSMZ_unitig_0_quiver_consensus_2386316_2388526

7. oxalosuccinate carboxy-lyase (2-oxoglutarate-forming), EC 1.1.1.42
   H+ + Oxalosuccinate → CO2 + 2-Oxoglutarate  (cytosol)
   Genes: gnl_DSMZ_unitig_0_quiver_consensus_2386316_2388526

8. Isocitrate:NADP+ oxidoreductase, EC 1.1.1.42
   NADP + D-threo-Isocitric acid ⇌ H+ + NADPH + Oxalosuccinate  (cytosol)
   Genes: gnl_DSMZ_unitig_0_quiver_consensus_2386316_2388526

9. Isocitrate:NADP+ oxidoreductase, EC 1.1.1.42
   NADP + D-erythro-Isocitric acid ⇌ H+ + NADPH + Oxalosuccinate  (cytosol)
   Genes: gnl_DSMZ_unitig_0_quiver_consensus_2386316_2388526

10. isocitrate hydro-lyase (cis-aconitate-forming), EC 4.2.1.3, 4.2.1.4
   Isocitrate ⇌ H2O + cis-Aconitate  (cytosol)
   Genes: gnl_DSMZ_unitig_0_quiver_consensus_1393184_1395997

11. citrate hydro-lyase (cis-aconitate-forming), EC 4.2.1.3, 4.2.1.4
   Citrate ⇌ H2O + cis-Aconitate  (cytosol)
   Genes: gnl_DSMZ_unitig_0_quiver_consensus_1393184_1395997

12. isocitrate hydro-lyase (cis-aconitate-forming), EC 4.2.1.3, 4.2.1.4
   D-threo-Isocitric acid ⇌ H2O + cis-Aconitate  (cytosol)
   Genes: gnl_DSMZ_unitig_0_quiver_consensus_1393184_1395997

13. isocitrate hydro-lyase (cis-aconitate-forming), EC 4.2.1.3, 4.2.1.4
   D-erythro-Isocitric acid ⇌ H2O + cis-Aconitate  (cytosol)
   Genes: gnl_DSMZ_unitig_0_quiver_consensus_1393184_1395997

14. citrate hydroxymutase, EC 4.2.1.3, 4.2.1.4
   Citrate ⇌ D-threo-Isocitric acid  (cytosol)
   Genes: gnl_DSMZ_unitig_0_quiver_consensus_1393184_1395997

15. Isocitrate:NADP+ oxidoreductase (decarboxylating), EC 1.1.1.42
   NADP + D-threo-Isocitric acid → CO2 + 2-Oxoglutarate + NADPH  (cytosol)
   Genes: gnl_DSMZ_unitig_0_quiver_consensus_2386316_2388526

16. citrate hydroxymutase, EC 4.2.1.3, 4.2.1.4
   Citrate ⇌ D-erythro-Isocitric acid  (cytosol)
   Genes: gnl_DSMZ_unitig_0_quiver_consensus_1393184_1395997

17. Isocitrate:NADP+ oxidoreductase (decarboxylating), EC 1.1.1.42
   NADP + D-erythro-Isocitric acid → CO2 + 2-Oxoglutarate + NADPH  (cytosol)
   Genes: gnl_DSMZ_unitig_0_quiver_consensus_2386316_2388526

18. (S)-malate hydro-lyase (fumarate-forming), EC 4.2.1.2
   L-Malate ⇌ H2O + Fumarate  (cytosol)
   Genes: gnl_DSMZ_unitig_0_quiver_consensus_3036938_3035538

19. fumarate reductase, EC 1.3.5.1
   Fumarate + Menaquinol 8 → Succinate + Menaquinone 8  (cytosol)
   Genes: gnl_DSMZ_unitig_0_quiver_consensus_2559873_2559301 and (gnl_DSMZ_unitig_0_quiver_consensus_2561822_2559876 or gnl_DSMZ_unitig_0_quiver_consensus_2628142_2626586)

20. Succinate:CoA ligase (ADP-forming), EC 6.2.1.5
   ATP + CoA + Succinate ⇌ Phosphate + ADP + Succinyl-CoA  (cytosol)
   Genes: gnl_DSMZ_unitig_0_quiver_consensus_2429288_2428407 and gnl_DSMZ_unitig_0_quiver_consensus_2430488_2429346

21. fumarate reductase complex (i.e. FRD, involved in anaerobic respiration, repressed in aerobic respiration), EC 1.3.5.1
   Succinate + Ubiquinone-8 → Fumarate + Ubiquinol-8  (cytosol)
   Genes: gnl_DSMZ_unitig_0_quiver_consensus_2561822_2559876 or gnl_DSMZ_unitig_0_quiver_consensus_2628142_2626586

22. fumarate reductase, EC 1.3.5.1
   Fumarate + 2-Demethylmenaquinol 8 → Succinate + 2-Demethylmenaquinone 8  (cytosol)
   Genes: gnl_DSMZ_unitig_0_quiver_consensus_2559873_2559301 and (gnl_DSMZ_unitig_0_quiver_consensus_2561822_2559876 or gnl_DSMZ_unitig_0_quiver_consensus_2628142_2626586)

23. Succinic dehydrogenase, EC 1.3.5.1
   Succinate + Ubiquinone-6 → Fumarate + Ubiquinol-6  (cytosol)
   Genes: gnl_DSMZ_unitig_0_quiver_consensus_2561822_2559876 or gnl_DSMZ_unitig_0_quiver_consensus_2628142_2626586

24. succinate dehydrogenase (menaquinol 7:0 proton), EC 1.3.5.1
   Fumarate [cytosol] + mql7 [extracellular space] ⇌ Succinate [cytosol] + Menaquinone 7 [extracellular space]
   Genes: gnl_DSMZ_unitig_0_quiver_consensus_2559873_2559301 and (gnl_DSMZ_unitig_0_quiver_consensus_2561822_2559876 or gnl_DSMZ_unitig_0_quiver_consensus_2628142_2626586)

25. succinate dehydrogenase (methylmenaquinol 7: 0proton), EC 1.3.5.1
   Fumarate [cytosol] + methymenaquinol 7 [extracellular space] → Succinate [cytosol] + methylmenaquinone 7 [extracellular space]
   Genes: gnl_DSMZ_unitig_0_quiver_consensus_2559873_2559301 and (gnl_DSMZ_unitig_0_quiver_consensus_2561822_2559876 or gnl_DSMZ_unitig_0_quiver_consensus_2628142_2626586)

26. Itaconate:CoA ligase (ADP-forming), EC 6.2.1.5
   H+ + ATP + CoA + Itaconate ⇌ Phosphate + ADP + Itaconyl-CoA  (cytosol)
   Genes: gnl_DSMZ_unitig_0_quiver_consensus_2429288_2428407 and gnl_DSMZ_unitig_0_quiver_consensus_2430488_2429346

Genes: gnl_DSMZ_unitig_0_quiver_consensus_2386316_2388526, gnl_DSMZ_unitig_0_quiver_consensus_2414239_2415225, gnl_DSMZ_unitig_0_quiver_consensus_672542_673810, gnl_DSMZ_unitig_0_quiver_consensus_2429288_2428407, gnl_DSMZ_unitig_0_quiver_consensus_2430488_2429346, gnl_DSMZ_unitig_0_quiver_consensus_3036938_3035538, gnl_DSMZ_unitig_0_quiver_consensus_1393184_1395997, gnl_DSMZ_unitig_0_quiver_consensus_2559873_2559301, gnl_DSMZ_unitig_0_quiver_consensus_2561822_2559876, gnl_DSMZ_unitig_0_quiver_consensus_2628142_2626586, gnl_DSMZ_unitig_0_quiver_consensus_468288_466462